AGORA2 Bifidobacterium longum subsp longum 2 2B: Propanoate metabolism
Organism: Bifidobacterium longum subsp longum 2 2B
9 reactions and 21 genes.

reaction | equation | compartment | EC | gene rule | PMID
2-Hydroxybutyrate:NAD+ Oxidoreductase | 2-Hydroxybutyrate + NAD+ ⇌ 2-Oxobutanoate + H+ + NADH | cytosol | 1.1.1.27 | HMPREF1315_RS07905 or HMPREF1315_RS00125 or WP_007058449.1 or WP_007052533.1 | -
2-Oxobutanoate formate lyase | 2-Oxobutanoate + CoA → Formate + Propanoyl-CoA | cytosol | 2.3.1.54 | HMPREF1315_RS09620 | -
Propanoyl-CoA:acetyl-CoA C-acyltransferase | choloyl-CoA(4-) + Propanoyl-CoA ⇌ 3alpha,7alpha,12alpha-trihydroxy-24-oxo-5beta-cholestan-26-oyl-CoA(4-) + CoA | cytosol | - | HMPREF1315_RS07885 or HMPREF1315_RS00655 or WP_007053629.1 or HMPREF1315_RS00660 | -
Phosphate acetyltransferase | phosphate + Propanoyl-CoA → CoA + Propanoyl phosphate | cytosol | 2.3.1.8 | HMPREF1315_RS09555 or WP_007052029.1 | -
Propionate kinase | ADP + Propanoyl phosphate ⇌ ATP + Propionate | cytosol | 2.7.2.1 | WP_007052028.1 or HMPREF1315_RS09550 | -
S 2 Methyl 3 oxopropanoyl CoA pyruvate carboxyltransferase | (S)-methylmalonyl-CoA(5-) + Pyruvate ⇌ Oxaloacetate + Propanoyl-CoA | cytosol | - | WP_007058624.1 or HMPREF1315_RS04985 | -
Malonyl CoA pyruvate carboxytransferase | Malonyl-CoA + Pyruvate ⇌ Acetyl-CoA + Oxaloacetate | cytosol | - | HMPREF1315_RS04985 or WP_007058624.1 | -
Acetoacetyl Coenzyme A:Acetate Coa-Transferase | Acetoacetate + ATP + CoA → Acetoacetyl-CoA + AMP + Diphosphate | cytosol | 6.2.1.16 | (HMPREF1315_RS06775 or HMPREF1315_RS07240 or HMPREF1315_RS07755 or HMPREF1315_RS02600) and unknown gene | -
3-Oxopropanoate:NADP+ oxidoreductase (decarboxylating, CoA-acetylating) | CoA + 3-oxopropanoate + NADP+ ⇌ H+ + Malonyl-CoA + NADPH | cytosol | - | HMPREF1315_RS09480 or WP_007051614.1 | -